# Cardiolipin Biosynthesis CL(10:0/14:1(11Z)/22:1(9Z)/24:1(9Z)) (PW004491)

Organism: Saccharomyces cerevisiae S288C
Source: YMDB

## Proteins
Probable 1-acyl-sn-glycerol-3-phosphate acyltransferase (SLC1, YDL052C, P33333); Glycerol-3-phosphate O-acyltransferase 1 (GPT1, YBL011W, P32784); Glycerol-3-phosphate O-acyltransferase 2 (GPT2, YKR067W, P36148); Lysophospholipid acyltransferase (ALE1, YOR175C, Q08548); CDP-diacylglycerol--glycerol-3-phosphate 3-phosphatidyltransferase (PGS1, YCL004W, P25578); Phosphatidate cytidylyltransferase (CDS1, YBR029C, P38221); Cardiolipin synthase (CRD1, YDL142C, Q07560); Lipase 5 (TGL5, YOR081C, Q12043); Lipase 4 (TGL4, YKR089C, P36165); Phosphatidylglycerophosphatase GEP4, mitochondrial (GEP4, YHR100C, P38812); Taz1p (N1NWI7); Cld1p (N1P9W4); Mitochondrial distribution and morphology protein 35 (MDM35, YKL053C-A, O60200); Mitochondrial distribution and morphology protein 10 (MDM10, YAL010C, P18409); Maintenance of mitochondrial morphology protein 1 (MMM1, YLL006W, P41800); Mitochondrial distribution and morphology protein 34 (MDM34, YGL219C, P53083); Phosphatidate cytidylyltransferase, mitochondrial (TAM41, YGR046W, P53230); Protein UPS1, mitochondrial (UPS1, YLR193C, Q05776); Lysophosphatidic acid:oleoyl-CoA acyltransferase 1 (LOA1, YPR139C, Q06508); Mitochondrial distribution and morphology protein 12 (MDM12, YOL009C, Q92328)

## Metabolites
Coenzyme A; Glycerol 3-phosphate; Pyrophosphate; LPA(16:0/0:0); Cytidine triphosphate; Palmityl-CoA; Dihydroxyacetone phosphate; Cytidine monophosphate; NADPH; NADP; hexadec-2-enoyl-CoA; palmitoyl-CoA; hydron; water; phosphate; PA(16:0/16:1(9Z)); CL(10:0/14:1(11Z)/22:1(9Z)/24:1(9Z)); 1-MLCL(0:0/16:0/16:0/16:0); 2-MLCL(16:0/16:0/16:0/0:0); CDP-DG(10:0/14:1(11Z)); CDP-DG(22:1(9Z)/24:1(9Z)); PA(10:0/14:1(11Z)); PGP(16:0/16:0); PG(16:0/16:0); Glycerone phosphate

## Reactions of these enzymes among the pathway's metabolites
1. PA(10:0/14:1(11Z)) + Hydrogen Ion + Cytidine triphosphate => Pyrophosphate + CDP-DG(10:0/14:1(11Z)); enzyme: Phosphatidate cytidylyltransferase (CDS1), Phosphatidate cytidylyltransferase, mitochondrial (TAM41)
2. CDP-DG(10:0/14:1(11Z)) + Glycerol 3-phosphate => PGP(16:0/16:0) + Hydrogen Ion + Cytidine monophosphate; enzyme: CDP-diacylglycerol--glycerol-3-phosphate 3-phosphatidyltransferase (PGS1)
3. PGP(16:0/16:0) + water => phosphate + PG(16:0/16:0); enzyme: Phosphatidylglycerophosphatase GEP4, mitochondrial (GEP4)
4. PG(16:0/16:0) + CDP-DG(22:1(9Z)/24:1(9Z)) => Cytidine monophosphate + Hydrogen Ion + CL(10:0/14:1(11Z)/22:1(9Z)/24:1(9Z)); enzyme: Cardiolipin synthase (CRD1)
5. CL(10:0/14:1(11Z)/22:1(9Z)/24:1(9Z)) => 1-MLCL(0:0/16:0/16:0/16:0); enzyme: Cld1p (N1P9W4)
6. 2-MLCL(16:0/16:0/16:0/0:0) => CL(10:0/14:1(11Z)/22:1(9Z)/24:1(9Z)); enzyme: Taz1p (N1NWI7)